KBase model GCF_000739475.1: Cofactor and Prosthetic Group Biosynthesis
Organism: Borreliella valaisiana Tom4006
5 reactions.
The model file names no subsystems; reactions are grouped by the subsystem or pathway that their identifiers have in BiGG, VMH, KEGG or MetaCyc, so a group may be only a fragment of its pathway.

1. S-adenosylmethione:2-demethylmenaquinone methyltransferase
   S-Adenosyl-L-methionine + 2-Demethylmenaquinone 8 -> S-Adenosyl-homocysteine + H+ + Menaquinone 8  (cytosol)

2. 4-amino-2-methyl-5-phosphomethylpyrimidine synthetase
   H2O + NAD + AIR -> NADH + 2 Formate + 4 H+ + 4-Amino-5-phosphomethyl-2-methylpyrimidine  (cytosol)

3. 2-Methyl-4-amino-5-hydroxymethylpyrimidine diphosphatase
   Phosphate + 2 H+ + 4-Amino-5-phosphomethyl-2-methylpyrimidine -> H2O + 4-Amino-2-methyl-5-diphosphomethylpyrimidine  (cytosol)

4. protoporphyrinogen oxidase (anaerobic), EC 1.3.3.4
   3 Fumarate + ProtoporphyrinogenIX -> 3 Succinate + Protoporphyrin  (cytosol)

5. thiazole phosphate synthesis
   ATP + L-Tyrosine + L-Cysteine + 1-deoxy-D-xylulose5-phosphate -> H2O + CO2 + PPi + AMP + L-Alanine + 2 H+ + 4-Methyl-5--2-phosphoethyl-thiazole + 4-Hydroxy-benzylalcohol  (cytosol)